Transport in Rickettsia prowazekii str. NMRC Madrid E
Subsystem of 1290427.3 (emmamglass/Bacterial_Pathogens_GENRE_Database), a genome-scale metabolic model of Rickettsia prowazekii str. NMRC Madrid E. It holds 46 reactions.
The model file names no subsystems; reactions are grouped by the subsystem or pathway that their identifiers have in BiGG, VMH, KEGG or MetaCyc, so a group may be only a fragment of its pathway.

1. Fe (III) Reductase (methylmenaquinone 7: 2H per 2 e-)
   methymenaquinol 7 [extracellular] + 2 fe3 [extracellular] <=> methylmenaquinone 7 [cytosol] + 2 H+ [cytosol] + 2 Fe2+ [cytosol]

2. Co(III) Reductase: S. oneidensis
   methymenaquinol 7 [extracellular] + 2 Co3+ [extracellular] <=> 2 H+ [cytosol] + 2 Co2+ [cytosol] + methylmenaquinone 7 [cytosol]

3. Rxnbwi-115367.Ce
   Co2+ [extracellular] + H2O [extracellular] + ATP [cytosol] <=> ADP [cytosol] + Phosphate [cytosol] + H+ [cytosol] + Co2+ [cytosol]

4. Sulfite Reductase (methylmenaquinone)
   Sulfite [extracellular] + 3 methymenaquinol 7 [extracellular] <=> 3 H2O [cytosol] + H2S [cytosol] + 3 methylmenaquinone 7 [cytosol]

5. ADP:ATP exchange
   Phosphate [extracellular] <=> ATP [cytosol] + ADP [cytosol] + Phosphate [cytosol]

6. electrogenic potassium:proton antiport
   2 H+ [extracellular] + K+ [extracellular] <=> K+ [cytosol] + 2 H+ [cytosol]

7. 3-Methyl-2-oxopentanoate transport, diffusion, mitochondrial
   3MOP [extracellular] <=> 3MOP [cytosol]

8. magnesium (Mg+2) transport in/out via proton antiport (periplasm)
   Mg [extracellular] + 2 H+ [extracellular] <=> Mg [cytosol] + 2 H+ [cytosol]

9. manganese transport in via proton symport, EC 2.A.55.-.-
   Mn2+ [extracellular] + H+ [extracellular] <=> Mn2+ [cytosol] + H+ [cytosol]

10. Intracellular_FADH2_transport
   FADH2 [extracellular] <=> FADH2 [cytosol]

11. fatty acid peroxisomal transport
   hexacosanoate [extracellular] <=> hexacosanoate [cytosol]

12. calcium (Ca+2) transport out via proton antiport (periplasm), EC 2.A.19.-.-
   Ca2+ [extracellular] + H+ [extracellular] <=> Ca2+ [cytosol] + H+ [cytosol]

13. carboxymycobactin-Fe3-loading
   carboxymycobactin-T--R8-carbon--final-carbon-is-carboxyl-group [extracellular] + fe3 [extracellular] <=> iron-III--chelated-carboxymycobactin-T--R8-carbon--final-carbon-is-carboxyl-group [cytosol]

14. Cotransport of L-leucine and H+
   2 H+ [extracellular] + 2 L-Leucine [extracellular] <=> 2 H+ [cytosol] + 2 L-Leucine [cytosol]

15. Dipeptide transport (met-ala)
   L-met-L-ala [extracellular] <=> L-met-L-ala [cytosol]

16. 3-methyl-2-oxobutanoate transport, diffusion, mitochondrial
   3-Methyl-2-oxobutanoate [extracellular] <=> 3-Methyl-2-oxobutanoate [cytosol]

17. Cotransport of L-histidine and H+
   2 L-Histidine [extracellular] + 2 H+ [extracellular] <=> 2 H+ [cytosol] + 2 L-Histidine [cytosol]

18. rxn11327
   Histidine [extracellular] + H+ [extracellular] <=> H+ [cytosol] + L-Histidine [cytosol]

19. Hypoxanthine transport
   HYXN [extracellular] <=> HYXN [cytosol]

20. glycerophoglycerol transport via diffusion (extracellular to periplasm)
   Glycerophosphoglycerol [extracellular] <=> Glycerophosphoglycerol [cytosol]

21. Light_rxn_2
   3 ADP [cytosol] + 3 Phosphate [extracellular] + 14 H+ [extracellular] <=> 3 H2O [cytosol] + 3 ATP [cytosol] + 11 H+ [cytosol]

22. ATP-dependent permease AUS1
   Episterol [extracellular] <=> Episterol [cytosol]

23. Transport of dethiobiotin, mitochondrial
   Dethiobiotin [extracellular] <=> Dethiobiotin [cytosol]

24. Nadh Transport, Glyoxysome
   H+ [extracellular] <=> NADH [cytosol] + H+ [cytosol]

25. Mitochondrial thiamine pyrophosphate carrier 1
   TPP [extracellular] <=> TPP [cytosol]

26. Light_rxn_1
   2 NADPH [cytosol] + O2 [cytosol] + 14 H+ [cytosol] => 2 H2O [extracellular] + 2 NADP [cytosol] + 12 H+ [extracellular]

27. Nonpolar-Amino-Acid-Transporting Atpase, EC 3.6.3.22
   L-Valine [extracellular] + H2O [extracellular] + ATP [cytosol] => ADP [cytosol] + Phosphate [cytosol] + H+ [cytosol] + L-Valine [cytosol]

28. Cotransport of L-cysteine and H+
   2 H+ [extracellular] + 2 L-Cysteine [extracellular] <=> 2 H+ [cytosol] + 2 L-Cysteine [cytosol]

29. Chloride/Proton Antiport
   2 Cl- [extracellular] + H+ [extracellular] <=> H+ [cytosol] + 2 Cl- [cytosol]

30. aspartate-glutamate peroxisomal shuttle
   L-Glutamate [extracellular] + L-Aspartate [extracellular] <=> L-Glutamate [cytosol] + L-Aspartate [cytosol]

31. -
   L-Glutamate [extracellular] + L-Proline [extracellular] <=> L-Glutamate [cytosol] + L-Proline [cytosol]

32. Cotransport of L-glycine and H+
   2 Glycine [extracellular] + 2 H+ [extracellular] <=> 2 Glycine [cytosol] + 2 H+ [cytosol]

33. Cotransport of L-alanine and H+
   2 L-Alanine [extracellular] + 2 H+ [extracellular] <=> 2 L-Alanine [cytosol] + 2 H+ [cytosol]

34. sodium independent glutamine/arginine exchange
   L-Arginine [extracellular] + L-Glutamine [extracellular] <=> L-Arginine [cytosol] + L-Glutamine [cytosol]

35. Trans-Rxnbwi-115637.Ce.Maizeexp.Thr_Thr
   H+ [extracellular] + L-Threonine [extracellular] <=> H+ [cytosol] + L-Threonine [cytosol]

36. Trans-Rxnbwi-115637.Ce.Maizeexp.Tyr_Tyr, EC 2.A.3.1.-
   L-Tyrosine [extracellular] + H+ [extracellular] <=> H+ [cytosol] + L-Tyrosine [cytosol]

37. tryptophan uptake
   L-Tryptophan [extracellular] <=> L-Tryptophan [cytosol]

38. L-Lysine Transport Out Via Proton Antiport Reversible
   L-Lysine [extracellular] + H+ [extracellular] <=> L-Lysine [cytosol] + H+ [cytosol]

39. Ferric Iron Updtake (Oxidizing), Plasma Membrane
   O2 [extracellular] + 4 H+ [extracellular] + 4 Fe2+ [extracellular] <=> 2 H2O [cytosol] + 4 fe3 [cytosol]

40. D-Glucose Transport Via Pep:Pyr Pts
   D-Glucose [extracellular] + Phosphoenolpyruvate [cytosol] => Pyruvate [cytosol] + D-glucose-6-phosphate [cytosol]

41. Nonpolar-Amino-Acid-Transporting Atpase, EC 3.6.3.22
   L-Isoleucine [extracellular] + H2O [extracellular] + ATP [cytosol] => ADP [cytosol] + Phosphate [cytosol] + H+ [cytosol] + L-Isoleucine [cytosol]

42. Cotransport of L-methionine and H+
   2 L-Methionine [extracellular] + 2 H+ [extracellular] <=> 2 L-Methionine [cytosol] + 2 H+ [cytosol]

43. Cotransport of L-phenylalanine and H+
   2 L-Phenylalanine [extracellular] + 2 H+ [extracellular] <=> 2 L-Phenylalanine [cytosol] + 2 H+ [cytosol]

44. oxygen transport via diffusion (extracellular to periplasm)
   O2 [extracellular] <=> O2 [cytosol]

45. Cotransport of L-serine and H+
   2 L-Serine [extracellular] + 2 H+ [extracellular] <=> 2 L-Serine [cytosol] + 2 H+ [cytosol]

46. L-asparagine transport via ABC system (periplasm), EC 3.6.3.21
   H2O [extracellular] + ATP [cytosol] + L-Asparagine [extracellular] => ADP [cytosol] + Phosphate [cytosol] + H+ [cytosol] + L-Asparagine [cytosol]